ecModel (SysBioChalmers/EnzymeConstrained_humanModels): Beta oxidation of even-chain fatty acids (peroxisomal)
Organism: Homo sapiens
73 reactions and 9 genes.

reaction | equation | compartment | EC | gene rule | PMID
HMR 3053 | 12,15,18,21-tetracosatetraenoyl-CoA + 11 CoA + 11 H2O + 11 NAD+ + 7 O2 -> 12 acetyl-CoA + 11 H+ + 7 H2O2 + 11 NADH | peroxisome | - | - | -
HMR 3055 | (9Z,12Z,15Z,18Z)-tetracosatetraenoyl-CoA + 11 CoA + 11 H2O + 11 NAD+ + 11 O2 -> 12 acetyl-CoA + 3 H+ + 11 H2O2 + 11 NADH | peroxisome | - | - | -
(arm) | hexacosanoyl-CoA + O2 -> pmet_HMR_3057 | peroxisome | - | ACOX3 or ACOX1 | -
(No1) | 12.8601 prot_O15254 [extracellular] + pmet_HMR_3057 [peroxisome] -> (2E)-hexacosenoyl-CoA [peroxisome] + H2O2 [peroxisome] | several | - | ACOX3 | -
(No1) | (2E)-hexacosenoyl-CoA [peroxisome] + H2O [peroxisome] + 1.5288e-07 prot_P40939 [extracellular] + 1.5288e-07 prot_Q08426 [extracellular] + 1.5288e-07 prot_O75521 [extracellular] + 1.5288e-07 prot_P42126 [extracellular] -> 3-hydroxyhexacosanoyl-CoA [peroxisome] | several | - | HADHA and EHHADH and ECI1 and ECI2 | -
(No1) | 3-hydroxyhexacosanoyl-CoA [peroxisome] + NAD+ [peroxisome] + 1.5288e-07 prot_Q08426 [extracellular] + 1.5288e-07 prot_P09110 [extracellular] + 1.5288e-07 prot_P51659 [extracellular] -> 3-oxohexacosanoyl-CoA [peroxisome] + H+ [peroxisome] + NADH [peroxisome] | several | - | ACAA1 and EHHADH and HSD17B4 | -
(No1) | 3-oxohexacosanoyl-CoA [peroxisome] + CoA [peroxisome] + 1.8769e-05 prot_P09110 [extracellular] + 1.8769e-05 prot_Q9ULV0 [extracellular] -> acetyl-CoA [peroxisome] + tetracosanoyl-CoA [peroxisome] | several | - | ACAA1 and MYO5B | -
(arm) | O2 + tetracosanoyl-CoA -> pmet_HMR_3062 | peroxisome | - | ACOX3 or ACOX1 | -
(No1) | 12.8601 prot_O15254 [extracellular] + pmet_HMR_3062 [peroxisome] -> (2E)-tetracosenoyl-CoA [peroxisome] + H2O2 [peroxisome] | several | - | ACOX3 | -
(No1) | (2E)-tetracosenoyl-CoA [peroxisome] + H2O [peroxisome] + 1.5288e-07 prot_P40939 [extracellular] + 1.5288e-07 prot_Q08426 [extracellular] + 1.5288e-07 prot_O75521 [extracellular] + 1.5288e-07 prot_P42126 [extracellular] -> 3-hydroxytetracosanoyl-CoA [peroxisome] | several | - | HADHA and EHHADH and ECI1 and ECI2 | -
(No1) | 3-hydroxytetracosanoyl-CoA [peroxisome] + NAD+ [peroxisome] + 1.5288e-07 prot_Q08426 [extracellular] + 1.5288e-07 prot_P09110 [extracellular] + 1.5288e-07 prot_P51659 [extracellular] -> 3-oxotetracosanoyl-CoA [peroxisome] + H+ [peroxisome] + NADH [peroxisome] | several | - | ACAA1 and EHHADH and HSD17B4 | -
(No1) | 3-oxotetracosanoyl-CoA [peroxisome] + CoA [peroxisome] + 1.8769e-05 prot_P09110 [extracellular] + 1.8769e-05 prot_Q9ULV0 [extracellular] -> acetyl-CoA [peroxisome] + docosanoyl-CoA [peroxisome] | several | - | ACAA1 and MYO5B | -
(arm) | docosanoyl-CoA + O2 -> pmet_HMR_3066 | peroxisome | - | ACOX3 or ACOX1 | -
(No1) | 12.8601 prot_O15254 [extracellular] + pmet_HMR_3066 [peroxisome] -> (2E)-docosenoyl-CoA [peroxisome] + H2O2 [peroxisome] | several | - | ACOX3 | -
(No1) | (2E)-docosenoyl-CoA [peroxisome] + H2O [peroxisome] + 1.5288e-07 prot_P40939 [extracellular] + 1.5288e-07 prot_Q08426 [extracellular] + 1.5288e-07 prot_O75521 [extracellular] + 1.5288e-07 prot_P42126 [extracellular] -> 3-hydroxydocosanoyl-CoA [peroxisome] | several | - | HADHA and EHHADH and ECI1 and ECI2 | -
(No1) | 3-hydroxydocosanoyl-CoA [peroxisome] + NAD+ [peroxisome] + 1.5288e-07 prot_Q08426 [extracellular] + 1.5288e-07 prot_P09110 [extracellular] + 1.5288e-07 prot_P51659 [extracellular] -> 3-oxodocosanoyl-CoA [peroxisome] + H+ [peroxisome] + NADH [peroxisome] | several | - | ACAA1 and EHHADH and HSD17B4 | -
(No1) | 3-oxodocosanoyl-CoA [peroxisome] + CoA [peroxisome] + 1.8769e-05 prot_P09110 [extracellular] + 1.8769e-05 prot_Q9ULV0 [extracellular] -> acetyl-CoA [peroxisome] + eicosanoyl-CoA [peroxisome] | several | - | ACAA1 and MYO5B | -
(arm) | eicosanoyl-CoA + O2 -> pmet_HMR_3070 | peroxisome | - | ACOX3 or ACOX1 | -
(No1) | 12.8601 prot_O15254 [extracellular] + pmet_HMR_3070 [peroxisome] -> (2E)-eicosenoyl-CoA [peroxisome] + H2O2 [peroxisome] | several | - | ACOX3 | -
(No1) | (2E)-eicosenoyl-CoA [peroxisome] + H2O [peroxisome] + 1.5288e-07 prot_P40939 [extracellular] + 1.5288e-07 prot_Q08426 [extracellular] + 1.5288e-07 prot_O75521 [extracellular] + 1.5288e-07 prot_P42126 [extracellular] -> 3-hydroxyeicosanoyl-CoA [peroxisome] | several | - | HADHA and EHHADH and ECI1 and ECI2 | -
(No1) | 3-hydroxyeicosanoyl-CoA [peroxisome] + NAD+ [peroxisome] + 1.5288e-07 prot_Q08426 [extracellular] + 1.5288e-07 prot_P09110 [extracellular] + 1.5288e-07 prot_P51659 [extracellular] -> 3-oxoeicosanoyl-CoA [peroxisome] + H+ [peroxisome] + NADH [peroxisome] | several | - | ACAA1 and EHHADH and HSD17B4 | -
(No1) | 3-oxoeicosanoyl-CoA [peroxisome] + CoA [peroxisome] + 1.8769e-05 prot_P09110 [extracellular] + 1.8769e-05 prot_Q9ULV0 [extracellular] -> acetyl-CoA [peroxisome] + stearoyl-CoA [peroxisome] | several | - | ACAA1 and MYO5B | -
(arm) | O2 + stearoyl-CoA -> pmet_HMR_3074 | peroxisome | - | ACOX3 or ACOX1 | -
(No1) | 12.8601 prot_O15254 [extracellular] + pmet_HMR_3074 [peroxisome] -> (2E)-octadecenoyl-CoA [peroxisome] + H2O2 [peroxisome] | several | - | ACOX3 | -
(No1) | (2E)-octadecenoyl-CoA [peroxisome] + H2O [peroxisome] + 1.5288e-07 prot_P40939 [extracellular] + 1.5288e-07 prot_Q08426 [extracellular] + 1.5288e-07 prot_O75521 [extracellular] + 1.5288e-07 prot_P42126 [extracellular] -> 3-hydroxyoctadecanoyl-CoA [peroxisome] | several | - | HADHA and EHHADH and ECI1 and ECI2 | -
(No1) | 3-hydroxyoctadecanoyl-CoA [peroxisome] + NAD+ [peroxisome] + 1.5288e-07 prot_Q08426 [extracellular] + 1.5288e-07 prot_P09110 [extracellular] + 1.5288e-07 prot_P51659 [extracellular] -> 3-oxooctadecanoyl-CoA [peroxisome] + H+ [peroxisome] + NADH [peroxisome] | several | - | ACAA1 and EHHADH and HSD17B4 | -
(No1) | 3-oxooctadecanoyl-CoA [peroxisome] + CoA [peroxisome] + 1.8769e-05 prot_P09110 [extracellular] + 1.8769e-05 prot_Q9ULV0 [extracellular] -> acetyl-CoA [peroxisome] + palmitoyl-CoA [peroxisome] | several | - | ACAA1 and MYO5B | -
(arm) | O2 + palmitoyl-CoA -> pmet_HMR_3078 | peroxisome | - | ACOX3 or ACOX1 | -
(No1) | 3.5613e-06 prot_O15254 [extracellular] + pmet_HMR_3078 [peroxisome] -> (2E)-hexadecenoyl-CoA [peroxisome] + H2O2 [peroxisome] | several | - | ACOX3 | -
(No1) | (2E)-hexadecenoyl-CoA [peroxisome] + H2O [peroxisome] + 1.5288e-07 prot_P40939 [extracellular] + 1.5288e-07 prot_Q08426 [extracellular] + 1.5288e-07 prot_O75521 [extracellular] + 1.5288e-07 prot_P42126 [extracellular] -> (S)-3-hydroxyhexadecanoyl-CoA [peroxisome] | several | - | HADHA and EHHADH and ECI1 and ECI2 | -
(No1) | (S)-3-hydroxyhexadecanoyl-CoA [peroxisome] + NAD+ [peroxisome] + 1.5288e-07 prot_Q08426 [extracellular] + 1.5288e-07 prot_P09110 [extracellular] + 1.5288e-07 prot_P51659 [extracellular] -> 3-oxopalmitoyl-CoA [peroxisome] + H+ [peroxisome] + NADH [peroxisome] | several | - | ACAA1 and EHHADH and HSD17B4 | -
(No1) | 3-oxopalmitoyl-CoA [peroxisome] + CoA [peroxisome] + 1.8769e-05 prot_P09110 [extracellular] + 1.8769e-05 prot_Q9ULV0 [extracellular] -> acetyl-CoA [peroxisome] + myristoyl-CoA [peroxisome] | several | - | ACAA1 and MYO5B | -
(arm) | myristoyl-CoA + O2 -> pmet_HMR_3082 | peroxisome | - | ACOX3 or ACOX1 | -
(No1) | 12.8601 prot_O15254 [extracellular] + pmet_HMR_3082 [peroxisome] -> (2E)-tetradecenoyl-CoA [peroxisome] + H2O2 [peroxisome] | several | - | ACOX3 | -
(No1) | (2E)-tetradecenoyl-CoA [peroxisome] + H2O [peroxisome] + 1.5288e-07 prot_P40939 [extracellular] + 1.5288e-07 prot_Q08426 [extracellular] + 1.5288e-07 prot_O75521 [extracellular] + 1.5288e-07 prot_P42126 [extracellular] -> (S)-3-hydroxytetradecanoyl-CoA [peroxisome] | several | - | HADHA and EHHADH and ECI1 and ECI2 | -
(No1) | (S)-3-hydroxytetradecanoyl-CoA [peroxisome] + NAD+ [peroxisome] + 1.5288e-07 prot_Q08426 [extracellular] + 1.5288e-07 prot_P09110 [extracellular] + 1.5288e-07 prot_P51659 [extracellular] -> 3-oxotetradecanoyl-CoA [peroxisome] + H+ [peroxisome] + NADH [peroxisome] | several | - | ACAA1 and EHHADH and HSD17B4 | -
(No1) | 3-oxotetradecanoyl-CoA [peroxisome] + CoA [peroxisome] + 1.8769e-05 prot_P09110 [extracellular] + 1.8769e-05 prot_Q9ULV0 [extracellular] -> acetyl-CoA [peroxisome] + lauroyl-CoA [peroxisome] | several | - | ACAA1 and MYO5B | -
(arm) | lauroyl-CoA + O2 -> pmet_HMR_3086 | peroxisome | - | ACOX3 or ACOX1 | -
(No1) | 12.8601 prot_O15254 [extracellular] + pmet_HMR_3086 [peroxisome] -> (2E)-dodecenoyl-CoA [peroxisome] + H2O2 [peroxisome] | several | - | ACOX3 | -
(No1) | (2E)-dodecenoyl-CoA [peroxisome] + H2O [peroxisome] + 1.5288e-07 prot_P40939 [extracellular] + 1.5288e-07 prot_Q08426 [extracellular] + 1.5288e-07 prot_O75521 [extracellular] + 1.5288e-07 prot_P42126 [extracellular] -> (S)-3-hydroxydodecanoyl-CoA [peroxisome] | several | - | HADHA and EHHADH and ECI1 and ECI2 | -
(No1) | (S)-3-hydroxydodecanoyl-CoA [peroxisome] + NAD+ [peroxisome] + 1.5288e-07 prot_Q08426 [extracellular] + 1.5288e-07 prot_P09110 [extracellular] + 1.5288e-07 prot_P51659 [extracellular] -> 3-oxododecanoyl-CoA [peroxisome] + H+ [peroxisome] + NADH [peroxisome] | several | - | ACAA1 and EHHADH and HSD17B4 | -
(No1) | 3-oxododecanoyl-CoA [peroxisome] + CoA [peroxisome] + 1.8769e-05 prot_P09110 [extracellular] + 1.8769e-05 prot_Q9ULV0 [extracellular] -> acetyl-CoA [peroxisome] + decanoyl-CoA [peroxisome] | several | - | ACAA1 and MYO5B | -
(arm) | decanoyl-CoA + O2 -> pmet_HMR_3090 | peroxisome | - | ACOX3 or ACOX1 | -
(No1) | 0.00018155 prot_O15254 [extracellular] + pmet_HMR_3090 [peroxisome] -> (2E)-decenoyl-CoA [peroxisome] + H2O2 [peroxisome] | several | - | ACOX3 | -
(No1) | (2E)-decenoyl-CoA [peroxisome] + H2O [peroxisome] + 1.5288e-07 prot_P40939 [extracellular] + 1.5288e-07 prot_Q08426 [extracellular] + 1.5288e-07 prot_O75521 [extracellular] + 1.5288e-07 prot_P42126 [extracellular] -> (S)-hydroxydecanoyl-CoA [peroxisome] | several | - | HADHA and EHHADH and ECI1 and ECI2 | -
(No1) | (S)-hydroxydecanoyl-CoA [peroxisome] + NAD+ [peroxisome] + 1.5288e-07 prot_Q08426 [extracellular] + 1.5288e-07 prot_P09110 [extracellular] + 1.5288e-07 prot_P51659 [extracellular] -> 3-oxodecanoyl-CoA [peroxisome] + H+ [peroxisome] + NADH [peroxisome] | several | - | ACAA1 and EHHADH and HSD17B4 | -
(No1) | 3-oxodecanoyl-CoA [peroxisome] + CoA [peroxisome] + 1.8769e-05 prot_P09110 [extracellular] + 1.8769e-05 prot_Q9ULV0 [extracellular] -> acetyl-CoA [peroxisome] + octanoyl-CoA [peroxisome] | several | - | ACAA1 and MYO5B | -
(arm) | O2 + octanoyl-CoA -> pmet_HMR_3094 | peroxisome | - | ACOX3 or ACOX1 | -
(No1) | 8.0051e-05 prot_O15254 [extracellular] + pmet_HMR_3094 [peroxisome] -> (2E)-octenoyl-CoA [peroxisome] + H2O2 [peroxisome] | several | - | ACOX3 | -
(No1) | (2E)-octenoyl-CoA [peroxisome] + H2O [peroxisome] + 1.5288e-07 prot_P40939 [extracellular] + 1.5288e-07 prot_Q08426 [extracellular] + 1.5288e-07 prot_O75521 [extracellular] + 1.5288e-07 prot_P42126 [extracellular] -> (S)-hydroxyoctanoyl-CoA [peroxisome] | several | - | HADHA and EHHADH and ECI1 and ECI2 | -
(No1) | (S)-hydroxyoctanoyl-CoA [peroxisome] + NAD+ [peroxisome] + 1.5288e-07 prot_Q08426 [extracellular] + 1.5288e-07 prot_P09110 [extracellular] + 1.5288e-07 prot_P51659 [extracellular] -> 3-oxooctanoyl-CoA [peroxisome] + H+ [peroxisome] + NADH [peroxisome] | several | - | ACAA1 and EHHADH and HSD17B4 | -
(No1) | 3-oxooctanoyl-CoA [peroxisome] + CoA [peroxisome] + 1.8769e-05 prot_P09110 [extracellular] + 1.8769e-05 prot_Q9ULV0 [extracellular] -> acetyl-CoA [peroxisome] + hexanoyl-CoA [peroxisome] | several | - | ACAA1 and MYO5B | -
(arm) | hexanoyl-CoA + O2 -> pmet_HMR_3098 | peroxisome | - | ACOX3 or ACOX1 | -
(No1) | 0.0031211 prot_O15254 [extracellular] + pmet_HMR_3098 [peroxisome] -> (2E)-hexenoyl-CoA [peroxisome] + H2O2 [peroxisome] | several | - | ACOX3 | -
(No1) | (2E)-hexenoyl-CoA [peroxisome] + H2O [peroxisome] + 1.5288e-07 prot_P40939 [extracellular] + 1.5288e-07 prot_Q08426 [extracellular] + 1.5288e-07 prot_O75521 [extracellular] + 1.5288e-07 prot_P42126 [extracellular] -> (S)-hydroxyhexanoyl-CoA [peroxisome] | several | - | HADHA and EHHADH and ECI1 and ECI2 | -
(No1) | (S)-hydroxyhexanoyl-CoA [peroxisome] + NAD+ [peroxisome] + 1.5288e-07 prot_Q08426 [extracellular] + 1.5288e-07 prot_P09110 [extracellular] + 1.5288e-07 prot_P51659 [extracellular] -> 3-oxohexanoyl-CoA [peroxisome] + H+ [peroxisome] + NADH [peroxisome] | several | - | ACAA1 and EHHADH and HSD17B4 | -
(No1) | 3-oxohexanoyl-CoA [peroxisome] + CoA [peroxisome] + 1.8769e-05 prot_P09110 [extracellular] + 1.8769e-05 prot_Q9ULV0 [extracellular] -> acetyl-CoA [peroxisome] + butyryl-CoA [peroxisome] | several | - | ACAA1 and MYO5B | -
(arm) | butyryl-CoA + O2 -> pmet_HMR_3102 | peroxisome | - | ACOX3 or ACOX1 | -
(No1) | 0.0012346 prot_O15254 [extracellular] + pmet_HMR_3102 [peroxisome] -> crotonyl-CoA [peroxisome] + H2O2 [peroxisome] | several | - | ACOX3 | -
(No1) | crotonyl-CoA [peroxisome] + H2O [peroxisome] + 4.9017e-08 prot_P40939 [extracellular] + 4.9017e-08 prot_Q08426 [extracellular] + 4.9017e-08 prot_O75521 [extracellular] + 4.9017e-08 prot_P42126 [extracellular] -> (S)-3-hydroxybutyryl-CoA [peroxisome] | several | - | HADHA and EHHADH and ECI1 and ECI2 | -
(No1) | (S)-3-hydroxybutyryl-CoA [peroxisome] + NAD+ [peroxisome] + 1.5288e-07 prot_Q08426 [extracellular] + 1.5288e-07 prot_P09110 [extracellular] + 1.5288e-07 prot_P51659 [extracellular] -> acetoacetyl-CoA [peroxisome] + H+ [peroxisome] + NADH [peroxisome] | several | - | ACAA1 and EHHADH and HSD17B4 | -
(No2) | 0.0012346 prot_Q15067 [extracellular] + pmet_HMR_3102 [peroxisome] -> crotonyl-CoA [peroxisome] + H2O2 [peroxisome] | several | - | ACOX1 | -
(No2) | 0.0031211 prot_Q15067 [extracellular] + pmet_HMR_3098 [peroxisome] -> (2E)-hexenoyl-CoA [peroxisome] + H2O2 [peroxisome] | several | - | ACOX1 | -
(No2) | 8.0051e-05 prot_Q15067 [extracellular] + pmet_HMR_3094 [peroxisome] -> (2E)-octenoyl-CoA [peroxisome] + H2O2 [peroxisome] | several | - | ACOX1 | -
(No2) | 0.00018155 prot_Q15067 [extracellular] + pmet_HMR_3090 [peroxisome] -> (2E)-decenoyl-CoA [peroxisome] + H2O2 [peroxisome] | several | - | ACOX1 | -
(No2) | 12.8601 prot_Q15067 [extracellular] + pmet_HMR_3086 [peroxisome] -> (2E)-dodecenoyl-CoA [peroxisome] + H2O2 [peroxisome] | several | - | ACOX1 | -
(No2) | 12.8601 prot_Q15067 [extracellular] + pmet_HMR_3082 [peroxisome] -> (2E)-tetradecenoyl-CoA [peroxisome] + H2O2 [peroxisome] | several | - | ACOX1 | -
(No2) | 3.5613e-06 prot_Q15067 [extracellular] + pmet_HMR_3078 [peroxisome] -> (2E)-hexadecenoyl-CoA [peroxisome] + H2O2 [peroxisome] | several | - | ACOX1 | -
(No2) | 12.8601 prot_Q15067 [extracellular] + pmet_HMR_3074 [peroxisome] -> (2E)-octadecenoyl-CoA [peroxisome] + H2O2 [peroxisome] | several | - | ACOX1 | -
(No2) | 12.8601 prot_Q15067 [extracellular] + pmet_HMR_3070 [peroxisome] -> (2E)-eicosenoyl-CoA [peroxisome] + H2O2 [peroxisome] | several | - | ACOX1 | -
(No2) | 12.8601 prot_Q15067 [extracellular] + pmet_HMR_3066 [peroxisome] -> (2E)-docosenoyl-CoA [peroxisome] + H2O2 [peroxisome] | several | - | ACOX1 | -
(No2) | 12.8601 prot_Q15067 [extracellular] + pmet_HMR_3062 [peroxisome] -> (2E)-tetracosenoyl-CoA [peroxisome] + H2O2 [peroxisome] | several | - | ACOX1 | -
(No2) | 12.8601 prot_Q15067 [extracellular] + pmet_HMR_3057 [peroxisome] -> (2E)-hexacosenoyl-CoA [peroxisome] + H2O2 [peroxisome] | several | - | ACOX1 | -